Amino acids and related molecules in an organism or community that the file does not name
Subsystem of Model Exported from COBRA Toolbox (egreen18/LrGG_GEM), a genome-scale metabolic model of an organism or community that the file does not name. It holds 16 reactions and 12 genes.
The model file names no subsystems; reactions are grouped by the subsystem or pathway that their identifiers have in BiGG, VMH, KEGG or MetaCyc, so a group may be only a fragment of its pathway.

reaction | equation | compartment | EC | gene rule | PMID
Tetrahydrodipicolinate acetyltransferase | H2O + Acetyl-CoA + 2,3,4,5-Tetrahydrodipicolinate -> CoA + N Acetyl L 2 amino 6 oxopimelate | cytosol | 2.3.1.-, 2.3.1.89 | COBRAProtein90 [lcl_NC_013198_1_prot_WP_014568949_1_111] | -
Acetyl L L diaminopimelate aminotransferase | L-Glutamate + N Acetyl L 2 amino 6 oxopimelate -> 2-Oxoglutarate + N6 Acetyl LL 2 6 diaminopimelate | cytosol | - | COBRAProtein91 [lcl_NC_013198_1_prot_WP_005688072_1_799] | -
N6 acetyl LL 2 6 diaminoheptanedioate amidohydrolase | H2O + N6 Acetyl LL 2 6 diaminopimelate <-> Acetate + LL-2,6-Diaminoheptanedioate | cytosol | - | COBRAProtein55 [lcl_NC_013198_1_prot_WP_014568948_1_110] | -
3 hydroxyisobutyrate dehydrogenase | NAD+ + 3-Hydroxy-2-methylpropanoate -> H+ + NADH + 2R 2 Methyl 3 oxopropanoate | cytosol | - | - | -
Imidazole glycerol 3 phosphate synthase | L-Glutamine + 5-[(5-phospho-1-deoxyribulos-1-ylamino)methylideneamino]-1-(5-phosphoribosyl)imidazole-4-carboxamide -> L-Glutamate + 2 H+ + 5-Amino-1-(5-Phospho-D-ribosyl)imidazole-4-carboxamide + D-erythro-1-(Imidazol-4-yl)glycerol 3-phosphate | cytosol | 2.4.2.-, 4.1.3.-, 4.3.2. | COBRAProtein392 [lcl_NC_013198_1_prot_WP_005687493_1_1398] | -
Imidazoleglycerol phosphate dehydratase | H+ + D-erythro-1-(Imidazol-4-yl)glycerol 3-phosphate -> H2O + 3-(Imidazol-4-yl)-2-oxopropyl phosphate | cytosol | 4.2.1.19 | COBRAProtein393 [lcl_NC_013198_1_prot_WP_005687487_1_1401] | -
Histidinol phosphate transaminase | L-Glutamate + 3-(Imidazol-4-yl)-2-oxopropyl phosphate -> H+ + 2-Oxoglutarate + L-Histidinol phosphate | cytosol | 2.6.1.9 | COBRAProtein387 [lcl_NC_013198_1_prot_WP_005687500_1_1395] | -
Methylmalonate semialdehyde dehydrogenase  acylating | NAD+ + CoA + S Methylmalonate semialdehyde -> NADH + CO2 + Propanoyl-CoA | cytosol | - | COBRAProtein460 [lcl_NC_013198_1_prot_WP_005690034_1_267] | -
Phosphoribosyl AMP cyclohydrolase | H2O + H+ + 1-(5-Phosphoribosyl)-AMP -> 1-(5-Phosphoribosyl)-5-[(5-phosphoribosylamino)methylideneamino]imidazole-4-carboxamide | cytosol | 3.5.4.19 | COBRAProtein563 [lcl_NC_013198_1_prot_WP_005687495_1_1397] | -
O succinylhomoserine lyase  methanethiol | Methanethiol + O-Succinyl-L-homoserine -> H+ + Succinate + L-Methionine | cytosol | 4.2.99.9 | - | -
L methionine R oxide  H2O2 | Hydrogen peroxide + L-Methionine -> H2O + L methionine R oxide | cytosol | - | COBRAProtein449 [lcl_NC_013198_1_prot_WP_005687669_1_1525] | -
L methionine R oxide reductase  trdrd | Reduced thioredoxin + L methionine R oxide -> H2O + L-Methionine + Oxidized thioredoxin | cytosol | - | COBRAProtein449 [lcl_NC_013198_1_prot_WP_005687669_1_1525] | -
L methionine S oxide reductase  H2O2 | Hydrogen peroxide + L-Methionine -> H2O + L Methionine S oxide | cytosol | - | COBRAProtein451 [lcl_NC_013198_1_prot_WP_014569637_1_1363] | -
L methionine S oxide reductase  trdrd | Reduced thioredoxin + L Methionine S oxide -> H2O + L-Methionine + Oxidized thioredoxin | cytosol | 1.8.4.13, 1.8.4.14 | COBRAProtein451 [lcl_NC_013198_1_prot_WP_014569637_1_1363] | -
Tryptophanase  L cysteine | H2O + L-Cysteine -> Ammonium + H+ + Pyruvate + Hydrogen sulfide | cytosol | 4.4.1.1, 4.4.1.28, 4.4.1.8 | COBRAProtein62 [lcl_NC_013198_1_prot_WP_014569171_1_557] | -
2 keto 4 methylthiobutyrate transamination | L-Aspartate + 2-keto-4-methylthiobutyrate -> Oxaloacetate + L-Methionine | cytosol | - | COBRAProtein665 [lcl_NC_013198_1_prot_WP_005685716_1_2847] | -

Genes: COBRAProtein55, COBRAProtein90, COBRAProtein91, COBRAProtein387, COBRAProtein392, COBRAProtein393, COBRAProtein449, COBRAProtein451, COBRAProtein460, COBRAProtein563, COBRAProtein62, COBRAProtein665